A KEGG organism pathway
Organism: Chlamydia muridarum Nigg3 (Prokaryotes > Bacteria > Chlamydiota > Chlamydia)
The steps and any description are KEGG's general ones. This genome's genes are matched to them by orthology.

Reactions:
Cys-Gly => Glycine + L-Cysteine. Cys-Gly + H2O <=> L-Cysteine + Glycine (R00899, EC 3.4.11.1). Catalysed by leucyl aminopeptidase: DNC_01580.
R-S-Cysteinylglycine => S-Substituted L-cysteine + Glycine. R-S-Cysteinylglycine + H2O <=> S-Substituted L-cysteine + Glycine (R04951, EC 3.4.11.1). Catalysed by leucyl aminopeptidase: DNC_01580.
NADP+ => NADPH. 6-Phospho-D-gluconate + NADP+ <=> D-Ribulose 5-phosphate + CO2 + NADPH + H+ (R01528, EC 1.1.1.44). Catalysed by 6-phosphogluconate dehydrogenase: DNC_01680.
NADP+ => NADPH. beta-D-Glucose 6-phosphate + NADP+ <=> D-Glucono-1,5-lactone 6-phosphate + NADPH + H+ (R02736, EC 1.1.1.363, 1.1.1.49). Catalysed by glucose-6-phosphate 1-dehydrogenase: DNC_02290.

The pathway described above: Glutathione metabolism - Chlamydia muridarum Nigg3
KEGG pathway cmx00480
Class: Metabolism > Metabolism of other amino acids
